Reactions with no subsystem in an organism or community that the file does not name
Subsystem of NT5020 (franciscozorrilla/melanie_screen_GEMs), a genome-scale metabolic model of an organism or community that the file does not name. It holds 11 reactions and 12 genes.

reaction | equation | compartment | EC | gene rule | PMID
ASR2: Arsenate reductase (thioredoxin) | Arsenate + Reduced thioredoxin -> Arsenite + H2O + Oxidized thioredoxin | cytosol | 1.20.4.4 | NC_014371_1_987 | -
FLDO: NAD(P)H-flavin oxidoreductase | Reduced FMN + NADP+ -> FMN + H+ + NADPH | cytosol | 1.5.1.39 | NC_014370_1_537 and NC_014370_1_541 | -
FLDR: Flavodoxin reductase (NADPH) | H+ + NADPH + Flavodoxin (oxidized) - obsolete -> NADP+ + Flavodoxin (reduced) - obsolete | cytosol | 1.19.1.1, 1.19.1. | NC_014370_1_537 or NC_014370_1_85 | -
GTHPe_1: Glutathione peroxidase | Oxidized glutathione + 2 H2O <-> 2 Reduced glutathione + Hydrogen peroxide | extracellular space | - | NC_014370_1_83 | -
PGK_1: Phosphoglycerate kinase | 3-Phospho-D-glyceroyl phosphate + ADP <-> 3-Phospho-D-glycerate + ATP | cytosol | - | NC_014371_1_567 | -
PGM_1: Phosphoglycerate mutase | 3-Phospho-D-glycerate <-> D-Glycerate 2-phosphate | cytosol | 5.4.2.12 | NC_014370_1_197 or NC_014371_1_35 | -
CPPPGOAN2_1: Oxygen Independent coproporphyrinogen-III oxidase | 2 S-Adenosyl-L-methionine + Coproporphyrinogen III + 2 NADPH + 2 Ferredoxin (oxidized form 4:2) -> 2 CO2 + 2 5'-Deoxyadenosine + 2 H+ + 2 L-Methionine + 2 NADP+ + Protoporphyrinogen IX + 2 Ferredoxin (reduced form 4:2) | cytosol | - | NC_014371_1_188 | -
FRNDPR2r_1: Ferredoxin : nadp reductase | H+ + NADH + 2 NADP+ + Ferredoxin (reduced form 4:2) -> NAD+ + 2 NADPH + Ferredoxin (oxidized form 4:2) | cytosol | - | NC_014371_1_565 | -
POR_2: Pyruvate synthase | CoA + Pyruvate + Ferredoxin (oxidized form 4:2) <-> Acetyl-CoA + CO2 + H+ + Ferredoxin (reduced form 4:2) | cytosol | - | NC_014370_1_575 | -
NIT1b_1: Nitrogenase | 16 ATP + 16 H2O + 4 Ferredoxin (reduced form 4:2) + Nitrogen -> 16 ADP + 6 H+ + H2 + 2 Ammonium + 16 Phosphate + 4 Ferredoxin (oxidized form 4:2) | cytosol | - | NC_014370_1_1084 | -
Growth: Biomass reaction | 0.000215957 10-Formyltetrahydrofolate + 0.497466 L-Alanine + 0.000215957 S-Adenosyl-L-methionine + 0.286451 L-Arginine + 0.233442 L-Asparagine + 0.233442 L-Aspartate + 52.4155 ATP + 0.00504062 Calcium + 0.00504062 Chloride + 0.000557809 CoA + 9.68419e-05 Co2+ + 0.129292 CTP + 0.000686609 Cu2+ + 0.0886878 L-Cysteine + 0.0253397 DATP + 0.0261638 DCTP + 0.0261638 DGTP + 0.0253397 DTTP + 0.000215957 FAD + 0.00650293 Fe2+ + 0.00756142 Fe3+ + 0.254849 L-Glutamine + 0.254849 L-Glutamate + 0.59329 Glycine + 0.208303 GTP + 47.0666 H2O + 0.0917461 L-Histidine + 0.281354 L-Isoleucine + 0.189029 Potassium + 0.436303 L-Leucine + 0.332324 L-Lysine + 0.148832 L-Methionine + 0.00840103 Magnesium + 0.000215957 5,10-Methylenetetrahydrofolate + 0.000669178 Mn2+ + 9.68419e-05 Menaquinol 8 + 0.00177318 NAD+ + 0.000432883 NADP+ + 0.179414 L-Phenylalanine + 0.214074 L-Proline + 0.000215957 Pyridoxal 5'-phosphate + 0.000215957 Riboflavin + 0.208977 L-Serine + 0.004201 Sulfate + 0.000215957 5,6,7,8-Tetrahydrofolate + 0.000215957 Thiamine diphosphate + 0.245675 L-Threonine + 0.0550478 L-Tryptophan + 0.133541 L-Tyrosine + 0.0968419 Undecaprenyl-diphospho-N-acetylmuramoyl-(N-acetylglucosamine)-L-ala-D-glu-meso-2,6-diaminopimeloyl-D-ala-D-ala + 0.139553 UTP + 0.409798 L-Valine + 0.000330231 Zinc -> 52.2462 ADP + 52.2462 H+ + 52.242 Phosphate + 0.749462 Diphosphate | cytosol | - | - | -